C5-Branched dibasic acid metabolism in an organism or community that the file does not name
Subsystem of Model Exported from COBRA Toolbox (emilpaulitz/PCM), a genome-scale metabolic model of an organism or community that the file does not name. It holds 9 reactions and 3 genes.

1. (2R,3S)-3-methylmalate:NAD+ oxidoreductase (R00994_EXP_1), EC 1.1.1.85
   NADH + 2 H+, proton + 2-Oxobutanoate + CO2, carbon dioxide + 1.34583 prot_Q9SA14 -> D-erythro-3-Methylmalate + NAD+  (chloroplast)
   Genes: At1g31180
   Rhea 32715, 32716; KEGG R00994; MetaNetX MNXR106779

2. (2R,3S)-3-methylmalate:NAD+ oxidoreductase (reversible) (R00994_REV_EXP_1), EC 1.1.1.85
   D-erythro-3-Methylmalate + NAD+ + 1.34583 prot_Q9SA14 -> NADH + 2 H+, proton + 2-Oxobutanoate + CO2, carbon dioxide  (chloroplast)
   Genes: At1g31180
   Rhea 32715, 32716; KEGG R00994; MetaNetX MNXR106779

3. (2R,3S)-3-methylmalate:NAD+ oxidoreductase (R00994_EXP_2), EC 1.1.1.85
   NADH + 2 H+, proton + 2-Oxobutanoate + CO2, carbon dioxide + 1.33122 prot_P93832 -> D-erythro-3-Methylmalate + NAD+  (chloroplast)
   Genes: At1g80560
   Rhea 32715, 32716; KEGG R00994; MetaNetX MNXR106779

4. (2R,3S)-3-methylmalate:NAD+ oxidoreductase (reversible) (R00994_REV_EXP_2), EC 1.1.1.85
   D-erythro-3-Methylmalate + NAD+ + 1.33122 prot_P93832 -> NADH + 2 H+, proton + 2-Oxobutanoate + CO2, carbon dioxide  (chloroplast)
   Genes: At1g80560
   Rhea 32715, 32716; KEGG R00994; MetaNetX MNXR106779

5. (2R,3S)-3-methylmalate:NAD+ oxidoreductase (R00994_EXP_3), EC 1.1.1.85
   NADH + 2 H+, proton + 2-Oxobutanoate + CO2, carbon dioxide + 1.35549 prot_Q9FMT1 -> D-erythro-3-Methylmalate + NAD+  (chloroplast)
   Genes: At5g14200
   Rhea 32715, 32716; KEGG R00994; MetaNetX MNXR106779

6. (2R,3S)-3-methylmalate:NAD+ oxidoreductase (reversible) (R00994_REV_EXP_3), EC 1.1.1.85
   D-erythro-3-Methylmalate + NAD+ + 1.35549 prot_Q9FMT1 -> NADH + 2 H+, proton + 2-Oxobutanoate + CO2, carbon dioxide  (chloroplast)
   Genes: At5g14200
   Rhea 32715, 32716; KEGG R00994; MetaNetX MNXR106779

7. rxn05109 (R07399), EC 2.3.3.21
   H2O, water + Pyruvate + [FA0705] CoA 2:0 [Acetyl coenzyme A] + H+, proton + 0.447825 prot_standard -> (R)-2-Methylmalate + CoA  (chloroplast)
   Rhea 19045, 19046; KEGG R07399; MetaNetX MNXR149906
   Note: Evidence and GPR from Uniprot or BRENDA

8. (R)-2-methylmalate hydro-lyase (2-methylmaleate-forming) (R03896), EC 4.2.1.35
   (R)-2-Methylmalate + 0.447825 prot_standard -> H2O, water + 2-Methylmaleate  (chloroplast)
   Rhea 22332, 22333; KEGG R03896; MetaNetX MNXR148444
   Note: Evidence and GPR from Uniprot or BRENDA

9. 2-methylmaleate hydratase; (R03898), EC 4.2.1.35
   H2O, water + 2-Methylmaleate + 0.447825 prot_standard -> D-erythro-3-Methylmalate  (chloroplast)
   Rhea 42424, 42425; KEGG R03898; MetaNetX MNXR153206
   Note: Evidence and GPR from Uniprot or BRENDA